Gut microbiome atlas model msp_0313: Pyrimidine metabolism
Organism: Veillonella parvula (metagenomic species pangenome msp_0313)
39 reactions.
The model file names no subsystems; reactions are grouped by the subsystem or pathway that their identifiers have in BiGG, VMH, KEGG or MetaCyc, so a group may be only a fragment of its pathway.

1. rxn00107, EC 2.7.4.6
   ATP + 2'-Deoxy-5-hydroxymethylcytidine-5'-diphosphate ⇌ ADP + 2'-Deoxy-5-hydroxymethylcytidine-5'-triphosphate  (cytosol)

2. ATP:nucleoside-diphosphate phosphatransferase, EC 2.7.4.6
   ATP + UDP ⇌ ADP + UTP  (cytosol)

3. UTP:ammonia ligase(ADP-forming), EC 6.3.4.2
   ATP + NH3 + UTP ⇌ ADP + Phosphate + CTP + 2 H+  (cytosol)

4. ATP:nucleoside-diphosphate phosphatransferase, EC 2.7.4.6
   ATP + CDP ⇌ ADP + CTP  (cytosol)

5. UTP:ammonia ligase(ADP-forming), EC 6.3.4.2
   H2O + ATP + L-Glutamine + UTP → ADP + Phosphate + L-Glutamate + CTP + 2 H+  (cytosol)

6. Ribonucleotide reductase: UTP, EC 1.17.4.2
   UTP + trdrd → H2O + dUTP + trdox  (cytosol)

7. dUTP nucleotidohydrolase, EC 3.6.1.19, 3.6.1.23
   H2O + dUTP → PPi + dUMP  (cytosol)

8. ATP:dTMP phosphotransferase, EC 2.7.4.4, 2.7.4.9
   ATP + dUMP ⇌ ADP + dUDP  (cytosol)

9. ATP:nucleoside-diphosphate phosphatransferase, EC 2.7.4.6
   ATP + dUDP ⇌ ADP + dUTP  (cytosol)

10. 5'-nucleotidase (dUMP), EC 3.1.3.5, 3.1.3.5
   H2O + dUMP → Phosphate + H+ + Deoxyuridine  (cytosol)

11. ATP:deoxyuridine 5'-phosphotransferase, EC 2.7.1.21
   ATP + Deoxyuridine → ADP + dUMP  (cytosol)

12. deoxyuridine:orthophosphate 2-deoxy-D-ribosyltransferase, EC 2.4.2.1, 2.4.2.4, 2.4.2.23, 2.4.2.2
   Phosphate + H+ + Deoxyuridine ⇌ Uracil + deoxyribose-1-phosphate  (cytosol)

13. UMP:pyrophosphate phosphoribosyltransferase, EC 2.4.2.9
   Uracil + PRPP → PPi + UMP  (cytosol)

14. ATP:nucleoside-phosphate phosphotransferase, EC 2.7.4.4, 2.7.4.14, 2.7.4.22, 2.7.4.-
   ATP + UMP ⇌ ADP + UDP  (cytosol)

15. Uridine 5'-monophosphate phosphohydrolase, EC 3.1.3.5, 3.1.3.5
   H2O + UMP → Phosphate + H+ + Uridine  (cytosol)

16. Uridine:orthophosphate ribosyltransferase, EC 2.4.2.2, 2.4.2.3
   Phosphate + H+ + Uridine ⇌ Uracil + Ribose 1-phosphate  (cytosol)

17. Cytidine:orthophosphate alpha-D-ribosyltransferase, EC 2.4.2.2
   Phosphate + H+ + Cytidine ⇌ Cytosine + Ribose 1-phosphate  (cytosol)

18. Cytidine-5'-monophosphate phosphoribo(deoxyribo)hydrolase, EC 3.2.2.10
   H2O + CMP ⇌ ribose-5-phosphate + Cytosine  (cytosol)

19. Orotidine-5'-phosphate carboxy-lyase, EC 4.1.1.23
   H+ + Orotidylic acid ⇌ CO2 + UMP  (cytosol)

20. Thymidine:orthophosphate deoxyribosyltransferase, EC 2.4.2.4
   Phosphate + H+ + Thymidine ⇌ Thymine + deoxyribose-1-phosphate  (cytosol)

21. Cytidine-5'-monophosphate phosphohydrolase, EC 3.1.3.5, 3.1.3.5
   H2O + CMP → Phosphate + H+ + Cytidine  (cytosol)

22. Cytidine aminohydrolase, EC 3.5.4.5
   H2O + H+ + Cytidine → NH3 + Uridine  (cytosol)

23. ATP:CMP phosphotransferase, EC 2.7.4.14
   ATP + CMP ⇌ ADP + CDP  (cytosol)

24. Carbon-dioxide:L-glutamine amido-ligase (ADP-forming,, EC 6.3.5.5
   H2O + 2 ATP + L-Glutamine + H2CO3 → 2 ADP + Phosphate + L-Glutamate + H+ + Carbamoylphosphate  (cytosol)

25. Carbamoyl-phosphate:L-aspartate carbamoyltransferase, EC 2.1.3.2
   L-Aspartate + Carbamoylphosphate → Phosphate + 2 H+ + N-Carbamoyl-L-aspartate  (cytosol)

26. (S)-Dihydroorotate amidohydrolase, EC 3.5.2.3
   H2O + S-Dihydroorotate ⇌ H+ + N-Carbamoyl-L-aspartate  (cytosol)

27. (S)-Dihydroorotate:(acceptor) oxidoreductase, EC 1.3.1.14, 1.3.99.11, 1.3.3.2
   NADH + H+ + Orotate → NAD + S-Dihydroorotate  (cytosol)

28. Orotidine-5'-phosphate:pyrophosphate phosphoribosyltransferase, EC 2.4.2.10
   PRPP + Orotate → PPi + Orotidylic acid  (cytosol)

29. ATP:dTMP phosphotransferase, EC 2.7.4.12, 2.7.4.9
   ATP + dTMP ⇌ ADP + dTDP  (cytosol)

30. 5,6-Dihydrouracil amidohydrolase, EC 3.5.2.2
   H2O + Hydrouracil → H+ + 3-Ureidopropanoate  (cytosol)

31. N-Carbamoyl-beta-alanine amidohydrolase, EC 3.5.1.6
   H2O + 2 H+ + 3-Ureidopropanoate → CO2 + NH3 + beta-Alanine  (cytosol)

32. Deoxycytidine aminohydrolase, EC 3.5.4.14, 3.5.4.5
   H2O + H+ + Deoxycytidine → NH3 + Deoxyuridine  (cytosol)

33. 5,6-Dihydrothymine amidohydrolase, EC 3.5.2.2
   H2O + Dihydrothymine → H+ + 3-Ureidoisobutyrate  (cytosol)

34. 3-Ureidoisobutyrate amidohydrolase, EC 3.5.1.6
   H2O + 2 H+ + 3-Ureidoisobutyrate → CO2 + NH3 + 3-Aminoisobutanoate  (cytosol)

35. 2',3'-Cyclic UMP 3'-nucleotidohydrolase, EC 3.1.4.16
   H2O + 2',3'-Cyclic UMP → 3'-UMP  (cytosol)

36. Uridine 3'-monophosphate phosphohydrolase, EC 3.1.3.6
   H2O + 3'-UMP → Phosphate + H+ + Uridine  (cytosol)

37. 2',3'-Cyclic CMP 3'-nucleotidohydrolase, EC 3.1.4.16
   H2O + 2',3'-Cyclic CMP → 3'-CMP  (cytosol)

38. Cytidine 3'-phosphate phosphohydrolase, EC 3.1.3.6
   H2O + 3'-CMP → Phosphate + H+ + Cytidine  (cytosol)

39. 2'-Deoxyuridine 5'-diphosphate:oxidized-thioredoxin, EC 1.17.4.1
   UDP + trdrd → H2O + dUDP + trdox  (cytosol)